Taurine and hypotaurine metabolism in Escherichia coli KTE122
Subsystem of AGORA2 Escherichia coli KTE122, a genome-scale metabolic model of Escherichia coli KTE122, version 2.01. It holds 3 reactions and 7 genes.

- L-cysteate(1-) + proton → Carbon dioxide + Taurine in the cytosol. 3-Sulfoalanine Carboxy-Lyase (EC 4.1.1.15, 4.1.1.29), encoded by WP_001295380.1 or WP_000978649.1.
- L-arginine + Taurine ⇌ Ornithine + Taurocyamine in the cytosol. L-arginine:taurine amidinotransferase, encoded by WIK_RS15975 or WIK_RS06040 or WIK_RS23980 or WIK_RS22070.
- Water + Hypotaurine + Nicotinamide adenine dinucleotide ⇌ proton + Nicotinamide adenine dinucleotide - reduced + Taurine in the cytosol. Hypotaurine:NAD+ Oxidoreductase, encoded by WP_000160811.1.

Genes: WP_001295380.1, WP_000978649.1, WIK_RS15975, WIK_RS06040, WIK_RS23980, WIK_RS22070, WP_000160811.1